Roseibacterium-elongatum (paromita98/RECONSTRUCTION-OF-GENOME-SCALE-METABOLIC-MODEL): pyridine nucleotide cycling (plants)
Organism: Roseicyclus elongatus
29 reactions and 6 genes.

reaction | equation | compartment | EC | gene rule | PMID
NAD+ phosphohydrolase | H2O + NAD => 2 H+ + AMP + Nicotinamide ribonucleotide | cytosol | 3.6.1.22 | NZ_CP004372_1_3491070_3489625 | -
ATP:nicotinamide-nucleotide adenylyltransferase | ATP + Nicotinamide ribonucleotide <=> PPi + NAD | cytosol | 2.7.7.18 | NZ_CP004372_1_460495_459938 | -
Nicotinamide ribonucleotide phosphohydrolase | H2O + Nicotinamide ribonucleotide => Phosphate + N-Ribosylnicotinamide | cytosol | 3.1.3.5 | NZ_CP004372_1_3491049_3489517 | -
NADP+ glycohydrolase | H2O + NADP => Nicotinamide + ADPribose 2'-phosphate | cytosol | 3.2.2.14, 3.2.2.6 | - | -
Nicotinamide amidohydrolase | H2O + Nicotinamide => NH3 + Niacin | cytosol | 3.5.1.19 | - | -
Nicotinate D-ribonucleotide:diphosphate phosphoribosyltransferase | PRPP + Niacin => PPi + Nicotinate ribonucleotide | cytosol | 6.3.4.21, 2.4.2.11 | NZ_CP004372_1_1251809_1250559 | -
ATP:nicotinamide-nucleotide adenylyltransferase | ATP + Nicotinate ribonucleotide <=> PPi + Deamido-NAD | cytosol | 2.7.7.18 | NZ_CP004372_1_460495_459938 | -
deamido-NAD+:ammonia ligase (AMP-forming) | NH3 + ATP + Deamido-NAD => PPi + 2 H+ + NAD + AMP | cytosol | 6.3.5.1 | NZ_CP004372_1_1897899_1896274 | -
Deamido-NAD+:L-glutamine amido-ligase (AMP-forming) | H2O + ATP + L-Glutamine + Deamido-NAD => PPi + 2 H+ + NAD + L-Glutamate + AMP | cytosol | 6.3.5.1 | NZ_CP004372_1_1897899_1896274 | -
Deamino-NAD+ nucleotidohydrolase | H2O + Deamido-NAD => 2 H+ + AMP + Nicotinate ribonucleotide | cytosol | 3.6.1.22 | NZ_CP004372_1_3491070_3489625 | -
Nicotinate D-ribonucleotide phosphohydrolase | H2O + Nicotinate ribonucleotide => Phosphate + Nicotinate D-ribonucleoside | cytosol | 3.1.3.5 | NZ_CP004372_1_3491049_3489517 | -
ATP:beta-D-ribosylnicotinate 5-phosphotransferase | ATP + Nicotinate D-ribonucleoside => H+ + ADP + Nicotinate ribonucleotide | cytosol | 2.7.1.173 | - | -
nicotinic acid mononucleotide pyrophosphorylase | H2O + ATP + PRPP + Niacin => PPi + Phosphate + H+ + ADP + Nicotinate ribonucleotide | cytosol | 6.3.4.21, 2.4.2.11 | NZ_CP004372_1_1251809_1250559 | -
Adenosine 5'-monophosphate phosphohydrolase | H2O + AMP => Phosphate + Adenosine | cytosol | 3.1.3.5 | NZ_CP004372_1_3491049_3489517 | -
Cytidine-5'-monophosphate phosphohydrolase | H2O + CMP => Phosphate + Cytidine | cytosol | 3.1.3.5 | NZ_CP004372_1_3491049_3489517 | -
Uridine 5'-monophosphate phosphohydrolase | H2O + UMP => Phosphate + Uridine | cytosol | 3.1.3.5 | NZ_CP004372_1_3491049_3489517 | -
Uridine ribohydrolase | H2O + Uridine <=> Uracil + D-Ribose | cytosol | 3.2.2.3 | NZ_CP004372_1_3087708_3086776 | -
Uridine ribohydrolase | H2O + Uridine <=> Uracil + beta-D-Ribofuranose | cytosol | 3.2.2.3 | NZ_CP004372_1_3087708_3086776 | -
Inosine 5'-monophosphate phosphohydrolase | H2O + IMP => Phosphate + Inosine | cytosol | 3.1.3.5 | NZ_CP004372_1_3491049_3489517 | -
Guanosine 5'-monophosphate phosphohydrolase | H2O + GMP => Phosphate + Guanosine | cytosol | 3.1.3.5 | NZ_CP004372_1_3491049_3489517 | -
Thymidylate 5'-phosphohydrolase | H2O + dTMP => Phosphate + Thymidine | cytosol | 3.1.3.5 | NZ_CP004372_1_3491049_3489517 | -
2'-Deoxycytidine 5'-monophosphate phosphohydrolase | H2O + dCMP => Phosphate + Deoxycytidine | cytosol | 3.1.3.5 | NZ_CP004372_1_3491049_3489517 | -
2'-Deoxyguanosine 5'-monophosphate phosphohydrolase | H2O + dGMP => Phosphate + Deoxyguanosine | cytosol | 3.1.3.5 | NZ_CP004372_1_3491049_3489517 | -
2'-Deoxyadenosine 5'-monophosphate phosphohydrolase | H2O + dAMP => Phosphate + Deoxyadenosine | cytosol | 3.1.3.5 | NZ_CP004372_1_3491049_3489517 | -
2'-Deoxyuridine 5'-monophosphate phosphohydrolase | H2O + dUMP => Phosphate + Deoxyuridine | cytosol | 3.1.3.5 | NZ_CP004372_1_3491049_3489517 | -
Xanthosine 5'-phosphate phosphohydrolase | H2O + XMP => Phosphate + Xanthosine | cytosol | 3.1.3.5 | NZ_CP004372_1_3491049_3489517 | -
5'-ribonucleotide phosphohydrolase | H2O + 5'-Ribonucleotide => Phosphate + H+ + Ribonucleoside | cytosol | 3.1.3.5 | NZ_CP004372_1_3491049_3489517 | -
5'-nucleotidase (dIMP) | H2O + dIMP => Phosphate + Deoxyinosine | cytosol | 3.1.3.5 | NZ_CP004372_1_3491049_3489517 | -
NAD+ glycohydrolase | H2O + NAD => H+ + Nicotinamide + ADPribose | cytosol | 3.2.2.14, 3.2.2.6 | - | -

Genes: NZ_CP004372_1_3491070_3489625, NZ_CP004372_1_460495_459938, NZ_CP004372_1_3491049_3489517, NZ_CP004372_1_1897899_1896274, NZ_CP004372_1_3087708_3086776, NZ_CP004372_1_1251809_1250559